Lactobacillus coryniformis subsp. torquens DSM 20004 = KCTC 3535 (Tjmoutinho/Lactobacillus): Porphyrin and chlorophyll metabolism
Organism: Loigolactobacillus coryniformis subsp. torquens DSM 20004 = KCTC 3535
24 reactions and 14 genes.
The model file names no subsystems; reactions are grouped by the subsystem or pathway that their identifiers have in BiGG, VMH, KEGG or MetaCyc, so a group may be only a fragment of its pathway.

- 2 5-Aminolevulinate -> 2 H2O + H+ + Porphobilinogen in the cytosol. 5-aminolevulinate hydro-lyase (adding 5-aminolevulinate and cyclizing; porphobilinogen-forming) (EC 4.2.1.24), encoded by 1423822_._7_._peg_._821.
- H2O + 4 Porphobilinogen -> 4 NH3 + Hydroxymethylbilane in the cytosol. porphobilinogen:(4-[2-carboxyethyl]-3-[carboxymethyl]pyrrol-2-yl)methyltransferase (hydrolysing) (EC 2.5.1.61, 4.3.1.8), encoded by 1423822_._7_._peg_._820.
- Hydroxymethylbilane <-> H2O + UroporphyrinogenIII in the cytosol. Hydroxymethylbilane hydro-lyase(cyclizing) (EC 4.2.1.75), encoded by 1423822_._7_._peg_._810.
- H+ + L-Threonine phosphate -> CO2 + (R)-1-Aminopropan-2-yl phosphate in the cytosol. L-threonine-O-3-phosphate carboxy-lyase (EC 4.1.1.81), encoded by 1423822_._7_._peg_._798.
- ATP + (R)-1-Aminopropan-2-yl phosphate + Adenosylcobyric acid <-> ADP + Phosphate + H+ + Adenosyl cobinamide phosphate in the cytosol. adenosylcobyric acid:(R)-1-aminopropan-2-yl phosphate ligase (EC 6.3.1.10), encoded by 1423822_._7_._peg_._801.
- ATP + Adenosyl cobinamide <-> ADP + H+ + Adenosyl cobinamide phosphate in the cytosol. Adenosyl cobinamide kinase (EC 2.7.1.156), encoded by 1423822_._7_._peg_._824.
- GTP + Adenosyl cobinamide phosphate <-> PPi + H+ + Adenosylcobinamide-GDP in the cytosol. Adenosyl cobinamide phosphate guanyltransferase (EC 2.7.7.62), encoded by 1423822_._7_._peg_._824.
- alpha-Ribazole + Adenosylcobinamide-GDP <-> H+ + GMP + Calomide in the cytosol. Adenosylcobalamin 5'-phosphate synthase (EC 2.7.8.26), encoded by 1423822_._7_._peg_._825.
- GTP + Adenosyl cobinamide <-> GDP + H+ + Adenosyl cobinamide phosphate in the cytosol. rxn04413 (EC 2.7.1.156), encoded by 1423822_._7_._peg_._824.
- 4 H2O + 4 ATP + 4 L-Glutamine + Adenosyl cobyrinate diamide <-> 4 ADP + 4 Phosphate + 4 L-Glutamate + 4 H+ + Adenosylcobyric acid in the cytosol. adenosylcobyric acid synthase (glutamine-hydrolysing) (EC 6.3.5.10), encoded by 1423822_._7_._peg_._817.
- ATP + L-Glutamate + tRNA-Glu -> PPi + AMP + H+ + L-Glutamyl-tRNA-Glu in the cytosol. L-Glutamate:tRNA(Glu) ligase (AMP-forming) (EC 6.1.1.17, 6.1.1.24), encoded by 1423822_._7_._peg_._67.
- NADPH + H+ + L-Glutamyl-tRNA-Glu <-> NADP + L-Glutamate1-semialdehyde + tRNA-Glu in the cytosol. L-glutamate-semialdehyde: NADP+ oxidoreductase(L-glutamyl-tRNA(Glu)-forming) (EC 1.2.1.70), encoded by 1423822_._7_._peg_._819.
- ATP + 1-Aminopropan-2-ol + Adenosylcobyric acid <-> ADP + Phosphate + H+ + Adenosyl cobinamide in the cytosol. adenosylcobyric acid:(R)-1-aminopropan-2-ol ligase (ADP-forming) (EC 6.3.1.10), encoded by 1423822_._7_._peg_._801.
- O2 + 2 H+ + CoproporphyrinogenIII <-> 2 H2O + 2 CO2 + ProtoporphyrinogenIX in the cytosol. Coproporphyrinogen:oxygen oxidoreductase(decarboxylating) (EC 1.3.3.3), encoded by 1423822_._7_._peg_._878.
- Nicotinate ribonucleotide + Dimethylbenzimidazole <-> H+ + Niacin + alpha-Ribazole 5'-phosphate in the cytosol. Nicotinate-nucleotide:dimethylbenzimidazole phospho-D-ribosyltransferase (EC 2.4.2.21), encoded by 1423822_._7_._peg_._912.
- H2O + alpha-Ribazole 5'-phosphate -> Phosphate + alpha-Ribazole in the cytosol. alpha-ribazole 5-phosphate phosphatase (EC 3.1.3.73), no gene assigned.
- NAD + Precorrin 2 -> NADH + 2 H+ + Sirohydrochlorin in the cytosol. S-Adenosyl-L-methionine:uroporphyrin-III C-methyltransferase (EC 1.3.1.76), no gene assigned.
- Co2+ + Sirohydrochlorin <-> 2 H+ + Cobalt-precorrin 2 in the cytosol. sirohydrochlorin cobalt-lyase (EC 4.99.1.3), encoded by 1423822_._7_._peg_._811.
- Sirohydrochlorin + Fe2+ -> 2 H+ + Siroheme in the cytosol. S-Adenosyl-L-methionine:uroporphyrin-III C-methyltransferase (EC 4.99.1.4), no gene assigned.
- ATP + H+ + Cobinamide -> Triphosphate + Adenosyl cobinamide in the cytosol. ATP:cobinamide Cobeta-adenosyltransferase (EC 2.5.1.17), no gene assigned.
- 2 H2O + 4 fe3 -> O2 + 4 H+ + 4 Fe2+ in the cytosol. Fe(II):oxygen oxidoreductase (EC 1.16.3.1), no gene assigned.
- Protoporphyrin + Fe2+ <-> Heme + 2 H+ in the cytosol. protoheme ferro-lyase (protoporphyrin-forming) (EC 4.99.1.1), encoded by 1423822_._7_._peg_._1375.
- 4 CO2 + CoproporphyrinogenIII -> 4 H+ + UroporphyrinogenIII in the cytosol. Uroporphyrinogen-III carboxy-lyase (EC 4.1.1.37), no gene assigned.
- 6 H2O + 2 Protoporphyrin -> 3 O2 + 2 ProtoporphyrinogenIX in the cytosol. Protoporphyrinogen-IX:oxygen oxidoreductase (EC 1.3.3.4), no gene assigned.